One subsystem of AL1 (cdanielmachado/yeast_36_strains), a genome-scale metabolic model of Saccharomyces cerevisiae S288C: 5 reactions.
The model file names no subsystems; reactions are grouped by the subsystem or pathway that their identifiers have in BiGG, VMH, KEGG or MetaCyc, so a group may be only a fragment of its pathway.

- 3-(4-Hydroxyphenyl)pyruvate + H+ + Nicotinamide adenine dinucleotide - reduced → 3 4 Hydroxyphenyl lactate + Nicotinamide adenine dinucleotide in the mitochondria. 3  4 hydroxyphenyl  lactate formation (EC 1.1.1.222, 1.1.1.237), no gene assigned.
- 3 4 Hydroxyphenyl lactate → Trans 4 Hydroxycinnamate + H2O in the mitochondria. 4 hydroxycinnamate formation (EC 4.2.1.-), no gene assigned.
- Trans 4 Hydroxycinnamate + ATP + Coenzyme A → AMP + P coumaroyl CoA + Diphosphate in the mitochondria. P coumaroyl CoA formation (EC 6.2.1.12), no gene assigned.
- Coenzyme A + P coumaroyl CoA + H2O + Nicotinamide adenine dinucleotide → 4 hydroxybenoyl CoA + Acetyl-CoA + H+ + Nicotinamide adenine dinucleotide - reduced in the mitochondria. 4 hydroxybenzoyl CoA formation, no gene assigned.
- 4 hydroxybenoyl CoA + H2O → 4-Hydroxybenzoate + Coenzyme A + H+ in the mitochondria. 4 hydroxybenzoate formation (EC 3.1.2.23), no gene assigned.

Subsystem: Ubiquinone Biosynthesis